L-isoleucine degradation I in an organism or community that the file does not name
Subsystem of bin.2 (chinnyy/Gapseq_sponge_MAGs), a genome-scale metabolic model of an organism or community that the file does not name. It holds 3 reactions and 1 gene.

1. 3-methyl-2-oxobutanoate:NAD+ oxidoreductase (CoA-mehtylpropanoylating), EC 1.2.1.25
   NAD + CoA + 3-Methyl-2-oxobutanoate => CO2 + NADH + Isobutyryl-CoA  (cytosol)
   Genes: contig_16_481352_482224
   KEGG R01210; MetaNetX MNXR102173

2. 4-methyl-2-oxopentanoate:NAD+ oxidoreductase (CoA-mehtylpropanoylating), EC 1.2.1.25
   NAD + CoA + 4MOP => CO2 + NADH + Isovaleryl-CoA  (cytosol)
   Genes: contig_16_481352_482224
   KEGG R01651; MetaNetX MNXR102172

3. (S)-3-methyl-2-oxopentanoate:NAD+ 2-oxidoreductase (CoA-methylbutanoylating), EC 1.2.1.25
   NAD + CoA + 3MOP => CO2 + NADH + 2-Methylbutyryl-CoA  (cytosol)
   Genes: contig_16_481352_482224
   MetaNetX MNXR102174